Pentose phosphate pathway in Rickettsia felis Marseille-URRWFXCal2
Subsystem of KBase model GCF_000012145.1, a genome-scale metabolic model of Rickettsia felis Marseille-URRWFXCal2. It holds 6 reactions and 2 genes.
The model file names no subsystems; reactions are grouped by the subsystem or pathway that their identifiers have in BiGG, VMH, KEGG or MetaCyc, so a group may be only a fragment of its pathway.

reaction | equation | compartment | EC | gene rule | PMID
sedoheptulose-7-phosphate:D-glyceraldehyde-3-phosphate glyceronetransferase | D-fructose-6-phosphate + D-Erythrose4-phosphate -> Glyceraldehyde3-phosphate + Sedoheptulose7-phosphate | cytosol | 2.2.1.2 | - | -
Sedoheptulose-7-phosphate:D-glyceraldehyde-3-phosphate glycolaldehyde transferase | Glyceraldehyde3-phosphate + Sedoheptulose7-phosphate -> ribose-5-phosphate + D-Xylulose5-phosphate | cytosol | 2.2.1.1 | - | -
D-ribose-5-phosphate aldose-ketose-isomerase | ribose-5-phosphate <-> D-Ribulose5-phosphate | cytosol | 5.3.1.6 | RF_RS02605 | -
D-Ribulose-5-phosphate 3-epimerase | D-Ribulose5-phosphate -> D-Xylulose5-phosphate | cytosol | 5.1.3.1 | - | -
D-Xylulose 5-phosphate D-glyceraldehyde-3-phosphate-lyase (adding phosphate; acetyl-phosphate-forming) | Phosphate + D-Xylulose5-phosphate -> H2O + Glyceraldehyde3-phosphate + Acetylphosphate | cytosol | 4.1.2.22, 4.1.2.9 | - | -
ATP:D-ribose-5-phosphate diphosphotransferase | ATP + ribose-5-phosphate <-> AMP + H+ + PRPP | cytosol | 2.7.6.1 | RF_RS00420 | -